One subsystem of 1262934.0 (lanl/friendlyNets), a genome-scale metabolic model of Prevotella sp. CAG:732: 11 reactions and 9 genes.
The model file names no subsystems; reactions are grouped by the subsystem or pathway that their identifiers have in BiGG, VMH, KEGG or MetaCyc, so a group may be only a fragment of its pathway.

1. acetyl-CoA:3-methyl-2-oxobutanoate C-acetyltransferase (thioester-hydrolysing, carboxymethyl-forming), EC 2.3.3.13, 4.1.3.12
   H2O + Acetyl-CoA + 3-Methyl-2-oxobutanoate => 2-Isopropylmalate + CoA + H+  (cytosol)
   Genes: CDD20553.1

2. 2-Isopropylmalate hydro-lyase, EC 4.2.1.33
   2-Isopropylmalate <=> H2O + 2-Isopropylmaleate  (cytosol)
   Genes: CDD20554.1 or (CDD20555.1 and CDD20554.1) or CDD20555.1

3. 3-Isopropylmalate hydro-lyase, EC 4.2.1.33
   3-Isopropylmalate <=> 2-Isopropylmaleate + H2O  (cytosol)
   Genes: CDD20554.1 or (CDD20555.1 and CDD20554.1) or CDD20555.1

4. 3-Isopropylmalate:NAD+ oxidoreductase, EC 1.1.1.85
   NAD + 3-Isopropylmalate <=> 2-isopropyl-3-oxosuccinate + NADH + H+  (cytosol)
   Genes: CDD20557.1

5. 2-Oxo-4-methyl-3-carboxypentanoate decarboxylation
   H+ + 2-isopropyl-3-oxosuccinate => CO2 + 4MOP  (cytosol)

6. (2R,3S)-3-methylmalate:NAD+ oxidoreductase, EC 1.1.1.85
   NADH + CO2 + 2-Oxobutyrate <=> D-erythro-3-Methylmalate + NAD  (cytosol)
   Genes: CDD20557.1

7. rxn05109, EC 2.3.1.182
   H2O + Pyruvate + Acetyl-CoA => D-Citramalate + CoA + H+  (cytosol)
   Genes: CDD20556.1

8. pyruvate:2-oxobutanoate acetaldehydetransferase (decarboxylating), EC 2.2.1.6
   Pyruvate + H+ + 2-Oxobutyrate => 2-Aceto-2-hydroxybutanoate + CO2  (cytosol)
   Genes: CDD20004.1 or CDD18294.1

9. (S)-2-Aceto-2-hydroxybutanoate:NADP+ oxidoreductase (isomerizing), EC 1.1.1.86, 5.4.99.3
   2-Aceto-2-hydroxybutanoate => (R)-3-Hydroxy-3-methyl-2-oxopentanoate  (cytosol)

10. (R)-2,3-Dihydroxy-3-methylpentanoate:NADP+ oxidoreductase (isomerizing), EC 1.1.1.86
   NADPH + H+ + (R)-3-Hydroxy-3-methyl-2-oxopentanoate => NADP + 2,3-Dihydroxy-3-methylvalerate  (cytosol)

11. (R)-2,3-Dihydroxy-3-methylpentanoate hydro-lyase, EC 4.2.1.9
   2,3-Dihydroxy-3-methylvalerate => H2O + 3MOP  (cytosol)
   Genes: CDD18301.1 or CDD18302.1

Subsystem: Valine, leucine and isoleucine biosynthesis